One subsystem of XR_BF (itsamit/BovineGut), a genome-scale metabolic model of an organism or community that the file does not name: 14 reactions and 24 genes.
The model file names no subsystems; reactions are grouped by the subsystem or pathway that their identifiers have in BiGG, VMH, KEGG or MetaCyc, so a group may be only a fragment of its pathway.

1. dTTP:alpha-D-glucose-1-phosphate thymidylyltransferase, EC 2.7.7.24
   Glucose-1-phosphate + TTP <=> PPi + dTDPglucose  (c0bf)
   Genes: fig|6666666.1032887.peg.2782

2. dTDPglucose 4,6-hydro-lyase, EC 4.2.1.46
   dTDPglucose => H2O + dTDP-4-oxo-6-deoxy-D-glucose  (c0bf)
   Genes: fig|6666666.1032887.peg.3559 or fig|6666666.1032887.peg.2040 or fig|6666666.1032887.peg.2783

3. dTDP-4-dehydro-6-deoxy-D-glucose 3,5-epimerase, EC 5.1.3.13
   dTDP-4-oxo-6-deoxy-D-glucose <=> dTDP-4-oxo-L-rhamnose  (c0bf)
   Genes: fig|6666666.1032887.peg.2780 or fig|6666666.1032887.peg.4033 or fig|6666666.1032887.peg.1851

4. dTDP-6-deoxy-L-mannose:NADP+ 4-oxidoreductase, EC 1.1.1.133
   dTDP-rhamnose + NADP <=> NADPH + H+ + dTDP-4-oxo-L-rhamnose  (c0bf)
   Genes: fig|6666666.1032887.peg.2076 or fig|6666666.1032887.peg.2076

5. 1D myo Inositol 3 phosphate phosphohydrolase, EC 3.1.3.25
   Inositol 3-phosphate + H2O => Phosphate + L-Inositol  (c0bf)
   Genes: fig|6666666.1032887.peg.3604

6. myo-Inositol:NAD+ 2-oxidoreductase, EC 1.1.1.18
   NAD + L-Inositol <=> 2-Inosose + NADH + H+  (c0bf)
   Genes: fig|6666666.1032887.peg.1836

7. ATP:D-glucose 6-phosphotransferase, EC 2.7.1.1, 2.7.1.2
   ATP + D-Glucose <=> ADP + H+ + D-glucose-6-phosphate  (c0bf)
   Genes: fig|6666666.1032887.peg.3243

8. dTTP:alpha-D-glucose-1-phosphate thymidylyltransferase, EC 2.7.7.24
   Glucose-1-phosphate + TTP <=> PPi + dTDPglucose  (c0pr)
   Genes: fig|6666666.670881.peg.1623 or fig|6666666.670881.peg.225

9. dTDPglucose 4,6-hydro-lyase, EC 4.2.1.46
   dTDPglucose => H2O + dTDP-4-oxo-6-deoxy-D-glucose  (c0pr)
   Genes: fig|6666666.670881.peg.173 or fig|6666666.670881.peg.2656 or fig|6666666.670881.peg.1501 or fig|6666666.670881.peg.1622

10. dTDP-4-dehydro-6-deoxy-D-glucose 3,5-epimerase, EC 5.1.3.13
   dTDP-4-oxo-6-deoxy-D-glucose <=> dTDP-4-oxo-L-rhamnose  (c0pr)
   Genes: fig|6666666.670881.peg.81 or fig|6666666.670881.peg.444

11. dTDP-6-deoxy-L-mannose:NADP+ 4-oxidoreductase, EC 1.1.1.133
   dTDP-rhamnose + NADP <=> NADPH + H+ + dTDP-4-oxo-L-rhamnose  (c0pr)
   Genes: fig|6666666.670881.peg.235 or fig|6666666.670881.peg.235

12. 1D myo Inositol 3 phosphate phosphohydrolase, EC 3.1.3.25
   Inositol 3-phosphate + H2O => Phosphate + L-Inositol  (c0pr)
   Genes: fig|6666666.670881.peg.1212

13. ATP:streptomycin 6-phosphotransferase, EC 2.7.1.72
   Streptomycin + ATP <=> Streptomycin 6-phosphate + ADP  (c0pr)
   Genes: fig|6666666.670881.peg.2978 or fig|6666666.670881.peg.2977

14. ATP:D-glucose 6-phosphotransferase, EC 2.7.1.1, 2.7.1.2
   ATP + D-Glucose => ADP + H+ + D-glucose-6-phosphate  (c0pr)
   Genes: fig|6666666.618173.peg.399

Genes: fig|6666666.1032887.peg.2780, fig|6666666.1032887.peg.4033, fig|6666666.1032887.peg.1851, fig|6666666.1032887.peg.3559, fig|6666666.1032887.peg.2040, fig|6666666.1032887.peg.2783, fig|6666666.1032887.peg.1836, fig|6666666.1032887.peg.2782, fig|6666666.1032887.peg.3604, fig|6666666.1032887.peg.3243, fig|6666666.1032887.peg.2076, fig|6666666.670881.peg.81, fig|6666666.670881.peg.444, fig|6666666.670881.peg.173, fig|6666666.670881.peg.2656, fig|6666666.670881.peg.1501, fig|6666666.670881.peg.1622, fig|6666666.670881.peg.1623, fig|6666666.670881.peg.225, fig|6666666.670881.peg.1212, fig|6666666.670881.peg.2978, fig|6666666.670881.peg.2977, fig|6666666.670881.peg.235, fig|6666666.618173.peg.399

Subsystem: Streptomycin biosynthesis